SRR9220658.asm1 (Gibbons-Lab/2021_microbiome_course_data): Lysine degradation
Organism: an organism or community that the file does not name
3 reactions and 4 genes.
The model file names no subsystems; reactions are grouped by the subsystem or pathway that their identifiers have in BiGG, VMH, KEGG or MetaCyc, so a group may be only a fragment of its pathway.

1. BUTCT2
   Acetoacetate + Butanoyl-CoA → Acetoacetyl-CoA + Butyrate (n-C4:0)  (cytosol)
   Genes: k141_96_29 and k141_96_30

2. GCDH
   Glutaryl-CoA mitochondria ⇌ Crotonoyl-CoA + CO2 + H+  (cytosol)
   Genes: k141_190_131

3. OGDE1
   2 Oxoadipate + Lipoamide + H+ → S-Glutaryldihydrolipoamide + CO2  (cytosol)
   Genes: k141_118_27